Pathway: Pyruvate metabolism - Hymenobacter sp. DG25A
KEGG pathway hye00620
Organism: Hymenobacter sp. DG25A (Prokaryotes > Bacteria > Bacteroidota > Hymenobacter)
Genes are placed on KEGG's reference pathway by orthology. The organism may not use every step.
Class: Metabolism > Carbohydrate metabolism

## Pyruvate oxidation, pyruvate => acetyl-CoA (module M00307, complete in this genome)
(1) Pyruvate + Thiamin diphosphate => 2-(alpha-Hydroxyethyl)thiamine diphosphate. Pyruvate + Thiamin diphosphate <=> 2-(alpha-Hydroxyethyl)thiamine diphosphate + CO2 (R00014, EC 1.2.4.1). Catalysed by pyruvate dehydrogenase E1 component subunit alpha: AM218_14095; pyruvate dehydrogenase E1 component subunit beta: AM218_07740.
(2) 2-(alpha-Hydroxyethyl)thiamine diphosphate + Enzyme N6-(lipoyl)lysine <=> [Dihydrolipoyllysine-residue acetyltransferase] S-acetyldihydrolipoyllysine + Thiamin diphosphate (R03270, EC 1.2.4.1). Catalysed by pyruvate dehydrogenase E1 component subunit alpha: AM218_14095; pyruvate dehydrogenase E1 component subunit beta: AM218_07740.
(3) [Dihydrolipoyllysine-residue acetyltransferase] S-acetyldihydrolipoyllysine <=> Acetyl-CoA + Enzyme N6-(dihydrolipoyl)lysine. Acetyl-CoA + Enzyme N6-(dihydrolipoyl)lysine <=> CoA + [Dihydrolipoyllysine-residue acetyltransferase] S-acetyldihydrolipoyllysine (R02569, EC 2.3.1.12). Catalysed by pyruvate dehydrogenase E2 component (dihydrolipoyllysine-residue acetyltransferase): AM218_03595.
  Alternative to steps 1-3: Pyruvate => Acetyl-CoA. Pyruvate + CoA + NAD+ <=> Acetyl-CoA + CO2 + NADH + H+ (R00209, EC 1.2.1.104). Catalysed by pyruvate dehydrogenase E1 component subunit alpha: AM218_14095; pyruvate dehydrogenase E1 component subunit beta: AM218_07740; dihydrolipoyl dehydrogenase: AM218_09650, AM218_15815; pyruvate dehydrogenase E2 component (dihydrolipoyllysine-residue acetyltransferase): AM218_03595.
(4) Enzyme N6-(dihydrolipoyl)lysine <=> Enzyme N6-(lipoyl)lysine. Enzyme N6-(dihydrolipoyl)lysine + NAD+ <=> Enzyme N6-(lipoyl)lysine + NADH + H+ (R07618, EC 1.8.1.4). Catalysed by dihydrolipoyl dehydrogenase: AM218_09650, AM218_15815.

## Phosphate acetyltransferase-acetate kinase pathway, acetyl-CoA => acetate (module M00579, complete in this genome)
(1) Acetyl-CoA <=> Acetyl phosphate. Acetyl-CoA + Orthophosphate <=> CoA + Acetyl phosphate (R00230, EC 2.3.1.8). Catalysed by phosphate acetyltransferase: AM218_09680.
(2) Acetyl phosphate <=> Acetate. ATP + Acetate <=> ADP + Acetyl phosphate (R00315, EC 2.7.2.1). Catalysed by acetate kinase: AM218_09685.

## Further reactions
  (S)-Malate <=> Pyruvate + CO2. (S)-Malate + NADP+ <=> Pyruvate + CO2 + NADPH + H+ (R00216, EC 1.1.1.40). Catalysed by malate dehydrogenase (oxaloacetate-decarboxylating)(NADP+): AM218_00230.
  Oxaloacetate <=> (S)-Malate. (S)-Malate + NAD+ <=> Oxaloacetate + NADH + H+ (R00342, EC 1.1.1.37). Catalysed by malate dehydrogenase: AM218_10320.
  Pyruvate <=> Phosphoenolpyruvate. ATP + Pyruvate + H2O <=> AMP + Phosphoenolpyruvate + Orthophosphate (R00199, EC 2.7.9.2). Catalysed by pyruvate, water dikinase: AM218_09885.
  Phosphoenolpyruvate => Pyruvate. ATP + Pyruvate <=> ADP + Phosphoenolpyruvate (R00200, EC 2.7.1.40). Catalysed by pyruvate kinase: AM218_10675.
  Acetyl phosphate => Acetate. Acetyl phosphate + H2O <=> Acetate + Orthophosphate (R00317, EC 3.6.1.7). Catalysed by acylphosphatase: AM218_10815.
  Acetate <=> Acetyl adenylate. ATP + Acetate <=> Diphosphate + Acetyl adenylate (R00316, EC 6.2.1.1). Catalysed by acetyl-CoA synthetase: AM218_07025.
  Acetyl adenylate <=> Acetyl-CoA. Acetyl adenylate + CoA <=> AMP + Acetyl-CoA (R00236, EC 6.2.1.1). Catalysed by acetyl-CoA synthetase: AM218_07025.
  Acetyl-CoA => Acetoacetyl-CoA. 2 Acetyl-CoA <=> CoA + Acetoacetyl-CoA (R00238, EC 2.3.1.9). Catalysed by acetyl-CoA C-acetyltransferase: AM218_07680.
  Acetyl-CoA => (S)-Malate. (S)-Malate + CoA <=> Acetyl-CoA + H2O + Glyoxylate (R00472, EC 2.3.3.9). Catalysed by malate synthase: AM218_02470.
  Pyruvate => Oxaloacetate. ATP + Pyruvate + HCO3- <=> ADP + Orthophosphate + Oxaloacetate (R00344, EC 6.4.1.1). Catalysed by pyruvate carboxylase: AM218_08130.
  Acetyl-CoA => Malonyl-CoA. ATP + Acetyl-CoA + HCO3- <=> ADP + Orthophosphate + Malonyl-CoA (R00742, EC 6.4.1.2). Catalysed by acetyl-CoA carboxylase, biotin carboxylase subunit: AM218_05180, AM218_06395; acetyl-CoA carboxylase carboxyl transferase subunit alpha: AM218_05595; acetyl-CoA carboxylase carboxyl transferase subunit beta: AM218_01825; acetyl-CoA carboxylase biotin carboxyl carrier protein: AM218_05185.
  (R)-Lactate <=> Pyruvate. (R)-Lactate + NAD+ <=> Pyruvate + NADH + H+ (R00704, EC 1.1.1.28). Catalysed by D-lactate dehydrogenase: AM218_09890.
  Oxaloacetate <=> Phosphoenolpyruvate. ATP + Oxaloacetate <=> ADP + Phosphoenolpyruvate + CO2 (R00341, EC 4.1.1.49). Catalysed by phosphoenolpyruvate carboxykinase (ATP): AM218_05650.
  Phosphoenolpyruvate => Pyruvate. Nucleoside triphosphate + Pyruvate <=> NDP + Phosphoenolpyruvate (R02320, EC 2.7.1.40). Catalysed by pyruvate kinase: AM218_10675.
  (S)-Malate <=> Fumarate. (S)-Malate <=> Fumarate + H2O (R01082, EC 4.2.1.2). Catalysed by fumarate hydratase, class II: fumC (AM218_14285).
  (S)-Malate <=> Oxaloacetate. (S)-Malate + FAD <=> Oxaloacetate + FADH2 (R01257, EC 1.1.5.4). Catalysed by malate dehydrogenase (quinone): AM218_04130.
  Ethanol <=> Acetaldehyde. Ethanol + NADP+ <=> Acetaldehyde + NADPH + H+ (R00746, EC 1.1.1.2). Catalysed by alcohol dehydrogenase (NADP+): AM218_11360.
  Acetaldehyde <=> Acetate. Acetaldehyde + NAD+ + H2O <=> Acetate + NADH + H+ (R00710, EC 1.2.1.3). Catalysed by aldehyde dehydrogenase (NAD+): AM218_15905.
  Acetaldehyde <=> Acetate. Acetaldehyde + NADP+ + H2O <=> Acetate + NADPH + H+ (R00711, EC 1.2.1.-). Catalysed by aldehyde dehydrogenase: AM218_10980.
  (R)-S-Lactoylglutathione => (R)-Lactate. (R)-S-Lactoylglutathione + H2O <=> Glutathione + (R)-Lactate (R01736, EC 3.1.2.6). Catalysed by hydroxyacylglutathione hydrolase: AM218_11970.

## Modules complete in this genome
  Phosphate acetyltransferase-acetate kinase pathway, acetyl-CoA => acetate (M00579)
  Pyruvate oxidation, pyruvate => acetyl-CoA (M00307)
